gapseq_com (YunliEricHsieh/IMIC): dTDP-L-mycarose biosynthesis
Organism: an organism or community that the file does not name
3 reactions and 3 genes.
The model file names no subsystems; reactions are grouped by the subsystem or pathway that their identifiers have in BiGG, VMH, KEGG or MetaCyc, so a group may be only a fragment of its pathway.

1. dTTP:alpha-D-glucose-1-phosphate thymidylyltransferase
   Glucose-1-phosphate-c0 + TTP-c0 => PPi-c0 + dTDPglucose-c0  (c 8)
   Genes: HLX50_21060

2. dTDPglucose 4,6-hydro-lyase
   dTDPglucose-c0 => dTDP-4-oxo-6-deoxy-D-glucose-c0 + H2O-c0  (c 8)
   Genes: HLX50_10720

3. dTTP:alpha-D-glucose-1-phosphate thymidylyltransferase
   PPi-c0 + dTDPglucose-c0 => Glucose-1-phosphate-c0 + TTP-c0  (c 8)
   Genes: HLX50_20970